One subsystem of Path2Models BMID000000141390, a genome-scale metabolic model of Shigella boydii serotype 4 (strain Sb227): 6 reactions and 8 genes.
The model assigns no subsystems; reactions are grouped by the KEGG pathway of their KEGG reaction, so a group may be only a fragment of its pathway. Arrows are two-way because the pipeline did not curate directions.

1. (S)-3-Hydroxybutanoyl-CoA hydro-lyase, EC 4.2.1.-, 4.2.1.116, 4.2.1.17, 4.2.1.55
   H2O + crotonoyl-CoA(4-) <-> (S)-3-hydroxybutanoyl-CoA(4-)  (intracellular)
   Genes: SBO_2379

2. 4-Nitrophenyl phosphate phosphohydrolase, EC 3.1.3.1, 3.1.3.2, 3.1.3.41
   H2O + 4-nitrophenyl phosphate <-> H(+) + 4-nitrophenolate + phosphate  (intracellular)
   Genes: SBO_0278 or SBO_2250 or SBO_4084 or SBO_P006

3. Anthranilate,NADH:oxygen oxidoreductase (1,2-hydroxylating, deaminating, decarboxylating), EC 1.14.12.1
   3 H(+) + NADH(2-) + anthranilate + dioxygen <-> CO(2) + NH4(+) + catechol + NAD(+)  (intracellular)
   Genes: SBO_2564

4. Anthranilate,NADPH:oxygen oxidoreductase (1,2-hydroxylating, deaminating, decarboxylating), EC 1.14.12.1
   3 H(+) + anthranilate + dioxygen + NADPH <-> CO(2) + NH4(+) + catechol + NADP(+)  (intracellular)
   Genes: SBO_2564

5. Benzoyl phosphate phosphohydrolase, EC 3.6.1.7
   H2O + Benzoyl phosphate <-> 2 H(+) + benzoate + phosphate  (intracellular)
   Genes: SBO_2263

6. R05420, EC 3.1.1.-, 3.1.1.92
   H2O + 4-sulfomuconolactone <-> H(+) + maleylacetate + HSO(3)(-)  (intracellular)
   Genes: SBO_0376

Genes: SBO_2379, SBO_0278, SBO_2250, SBO_4084, SBO_P006, SBO_2564, SBO_2263, SBO_0376

Subsystem: Aminobenzoate degradation